Model Exported from COBRA Toolbox (hongzhonglu/yeast_GEM_multi_omics_analysis): Pyrimidine metabolism
Organism: Saccharomyces cerevisiae S288C
40 reactions and 30 genes.

- 2 ATP + bicarbonate + H2O + L-glutamine → 2 ADP + carbamoyl phosphate + 2 H+ + L-glutamate + phosphate in the cytoplasm. carbamoyl-phosphate synthase (glutamine-hydrolysing), encoded by URA2 and CPA2 and CPA1.
- carbamoyl phosphate + L-aspartate → H+ + N-carbamoyl-L-aspartate + phosphate in the cytoplasm. aspartate carbamoyltransferase, encoded by URA2.
- (S)-dihydroorotate + H2O ⇌ H+ + N-carbamoyl-L-aspartate in the cytoplasm. dihydroorotase, encoded by URA4.
- dCMP + H+ + H2O ⇌ ammonium + dUMP in the cytoplasm. dCMP deaminase, encoded by DCD1.
- 5,10-methylenetetrahydrofolate + dUMP → dihydrofolic acid + dTMP in the cytoplasm. thymidylate synthase, encoded by CDC21.
- dTMP + H2O → phosphate + thymidine in the cytoplasm. 5'-nucleotidase (dTMP), encoded by YGK1 or YBR242W.
- ATP + thymidine → ADP + dTMP + H+ in the cytoplasm. thymidine kinase (ATP:thymidine), no gene assigned.
- ATP + dUMP → ADP + dUDP in the cytoplasm. uridylate kinase (dUMP), encoded by URA6.
- dUMP + H2O → 2'-deoxyuridine + phosphate in the cytoplasm. 5'-nucleotidase (dUMP), no gene assigned.
- 2'-deoxyuridine + ATP → ADP + dUMP + H+ in the cytoplasm. deoxyuridine kinase (ATP:deoxyuridine), no gene assigned.
- (S)-dihydroorotate + fumarate → orotate + succinate in the cytoplasm. dihydoorotic acid dehydrogenase, encoded by URA1.
- diphosphate + orotidine 5'-(dihydrogen phosphate) ⇌ orotate + PRPP in the cytoplasm. orotate phosphoribosyltransferase, encoded by URA5 or URA10.
- PRPP + uracil → diphosphate + UMP in the cytoplasm. uracil phosphoribosyltransferase, encoded by FUR1.
- ATP + UMP → ADP + UDP in the cytoplasm. UMP kinase, encoded by URA6.
- H2O + UDP → H+ + phosphate + UMP in the cytoplasm. nucleoside diphosphatase, encoded by GDA1.
- ATP + UDP → ADP + UTP in the cytoplasm. nucleoside-diphosphate kinase (ATP:UDP), encoded by YNK1.
- ATP + H2O + L-glutamine + UTP → ADP + CTP + 2 H+ + L-glutamate + phosphate in the cytoplasm. CTP synthase (glutamine), encoded by URA7 or URA8.
- CTP + H+ + TRX1 → dCTP + H2O + TRX1 disulphide in the cytoplasm. ribonucleoside-triphosphate reductase (CTP), encoded by TRX2. alternative MetaNetX ID MNXR137378 (PR #220) | model.S(601,742) curated (PR #222)
- ammonium + ATP + UTP → ADP + CTP + 2 H+ + phosphate in the cytoplasm. CTP synthase (NH3), encoded by URA7 or URA8.
- H+ + UTP + TRX1 → dUTP + H2O + TRX1 disulphide in the cytoplasm. ribonucleoside-triphosphate reductase (UTP), encoded by TRX2. alternative MetaNetX ID MNXR137379 (PR #220) | model.S(601,744) curated (PR #222)
- dUTP + H2O → diphosphate + dUMP + H+ in the cytoplasm. dUTP diphosphatase, encoded by HAM1 or DUT1.
- H+ + orotidine 5'-(dihydrogen phosphate) → carbon dioxide + UMP in the cytoplasm. orotidine-5'-phosphate decarboxylase, encoded by URA3.
- CDP + H+ + TRX1 → dCDP + H2O + TRX1 disulphide in the cytoplasm. ribonucleotide reductase, encoded by RNR1 or RNR4 or RNR3 or RNR2. alternative MetaNetX ID MNXR137339 (PR #220) | model.S(607,748) curated (PR #222)
- ATP + UMP → ADP + UDP in the cytoplasm. UMP kinase, encoded by URA6.
- ATP + dUMP → ADP + dUDP in the cytoplasm. uridylate kinase (dUMP), encoded by URA6.
- dCMP + H2O → deoxycytidine + phosphate in the cytoplasm. 5'-nucleotidase (dCMP), encoded by YGK1 or YBR242W.
- CMP + H2O → cytosine + ribose-5-phosphate in the cytoplasm. CMP nucleosidase, no gene assigned.
- cytosine + H+ + H2O → ammonium + uracil in the cytoplasm. cytosine deaminase, encoded by FCY1.
- ribose-5-phosphate + uracil ⇌ H2O + pseudouridine 5'-phosphate in the cytoplasm. yUMP synthetase, encoded by DEG1 or PUS2 or PUS4 or PUS1.
- phosphate + uridine ⇌ alpha-D-ribose 1-phosphate(2-) + uracil in the cytoplasm. pyrimidine-nucleoside phosphorylase (uracil), no gene assigned.
- ATP + CMP → ADP + CDP in the cytoplasm. cytidylate kinase (CMP), encoded by URA6.
- ATP + CDP → ADP + CTP in the cytoplasm. nucleoside diphosphate kinase, encoded by YNK1.
- CDP + H+ + TRX1 → dCDP + H2O + TRX1 disulphide in the cytoplasm. ribonucleotide reductase, encoded by RNR1 or RNR4 or RNR3 or RNR2. alternative MetaNetX ID MNXR137339 (PR #220) | model.S(601,747) curated (PR #222)
- ATP + dCMP ⇌ ADP + dCDP in the cytoplasm. cytidylate kinase (dCMP), encoded by URA6.
- H2O + uridine 2'-phosphate → phosphate + uridine in the cytoplasm. alkaline phosphatase, no gene assigned.
- H2O + 3'-UMP → phosphate + uridine in the cytoplasm. Uridine 3'-monophosphate phosphohydrolase, no gene assigned.
- H2O + cytidine 2'-phosphate → cytidine + phosphate in the cytoplasm. alkaline phosphatase, no gene assigned.
- H2O + thymidine 3'-monophosphate → phosphate + thymidine in the cytoplasm. deoxynucleotide 3'-phosphatase, no gene assigned.
- H2O + thymidine 5'-monophosphate → phosphate + thymidine in the cytoplasm. nucleotide-specific phosphatase (thymidine 5'-monophosphate), no gene assigned. added after the Biolog update (PR #149); thymidine 5'-monophosphate_P Source
- H+ + H2O + 5-methylcytosine → ammonium + thymine in the cytoplasm. 5-methylcytosine deaminase, encoded by FCY1. New rxns from databases curation (PR #304)